(-)-dehydrodiconiferyl alcohol degradation in an organism or community that the file does not name
Subsystem of Rectum.out.p_ctg.gfa.seq.fa.len.circular.fa.090 (ParkinsonLab/ChickenGIT_modeling), a genome-scale metabolic model of an organism or community that the file does not name. It holds 5 reactions and 2 genes.

reaction | equation | compartment | EC | gene rule | PMID
Benzaldehyde:NAD+ oxidoreductase | H2O + NAD + Benzaldehyde ⇌ 2 H+ + NADH + Benzoate | cytosol | 1.2.1.28 | Rectum_out_p_ctg_gfa_seq_fa_len_circular_923390_924817 | -
Gentisate aldehyde:NAD+ oxidoreductase | H2O + NAD + Gentisate aldehyde ⇌ 2 H+ + NADH + Gentisate | cytosol | 1.2.1.29 | Rectum_out_p_ctg_gfa_seq_fa_len_circular_923390_924805 | -
4-Hydroxyphenylacetaldehyde:NAD+ oxidoreductase | H2O + NAD + 4-Hydroxyphenylacetaldehyde ⇌ 2 H+ + NADH + 4-Hydroxyphenylacetate | cytosol | 1.2.1.53 | Rectum_out_p_ctg_gfa_seq_fa_len_circular_923390_924817 | -
3,4-Dihydroxyphenylacetaldehyde:NAD+ oxidoreductase | H2O + NAD + Protocatechuatealdehyde ⇌ 2 H+ + NADH + Homoprotocatechuate | cytosol | 1.2.1.3, 1.1.1.70 | Rectum_out_p_ctg_gfa_seq_fa_len_circular_923390_924805 | -
p-cumic aldehyde:NAD+ oxidoreductase | H2O + NAD + Cuminaldehyde ⇌ 2 H+ + NADH + p-Cumate | cytosol | 1.2.1.29 | Rectum_out_p_ctg_gfa_seq_fa_len_circular_923390_924805 | -